Methylococcus_capsulatus_Bath-GEM_v1.0 (Riemer1818/cattlelyst_models_2021): Vitamins and Cofactor Biosynthesis
Organism: Methylococcus capsulatus str. Bath
9 reactions and 8 genes.
The model file names no subsystems; reactions are grouped by the subsystem or pathway that their identifiers have in BiGG, VMH, KEGG or MetaCyc, so a group may be only a fragment of its pathway.

reaction | equation | compartment | EC | gene rule | PMID
Adenosylcobinamide-phosphate synthase | adenosylcobyrate + (2R)-2-hydroxypropylammonium + ATP → adenosylcobinamide + ADP + H(+) + phosphate | cytosol | 6.3.1.10 | cbiB or cobD | -
Adenosylcobinamide-phosphate synthase | adenosylcobyrate + (R)-1-ammoniopropan-2-yl phosphate(1-) + ATP → adenosylcobinamide phosphate(1-) + ADP + H(+) + phosphate | cytosol | 6.3.1.10 | cbiB or cobD | -
Precorrin-4 C11-methyltransferase | S-adenosyl-L-methionine + cobalt-precorrin 4 → S-adenosyl-L-homocysteine + cobalt-precorrin 5 + H(+) | cytosol | 2.1.1.133 | cobM | -
Cobalt-Precorrin-5 C1-methyltransferase | S-adenosyl-L-methionine + cobalt-precorrin 5 + H2O → acetaldehyde + S-adenosyl-L-homocysteine + cobalt-precorrin-6A + H(+) | cytosol | 2.1.1.- | MCA_RS11255 and MCA2294 | -
CPC6MT - Gapfilling | 2 S-adenosyl-L-methionine + Cobalt-dihydro-precorrin 6 → 2 S-adenosyl-L-homocysteine + CO(2) + cobalt-precorrin-8X + H(+) | cytosol | - | - | -
Precorrin-8X methylmutase | cobalt-precorrin-8X → cob(II)yrinate(6-) | cytosol | 5.4.99.60 | MCA_RS11260 | -
Cob(II)yrinate a,c-diamide synthase (glutamine-hydrolysing) | 2 ATP + cob(II)yrinate(6-) + 2 L-glutamine zwitterion + 2 H2O → 2 ADP + cob(II)yrinic acid a,c diamide(4-) + 2 L-glutamate + 2 H(+) + 2 phosphate | cytosol | - | MCA_RS11215 | -
CYRDAR - Gapfilling | 2 cob(II)yrinic acid a,c diamide(4-) + NADH(2-) → 2 Cob(I)yrinate a,c diamide + H(+) + NAD(+) | cytosol | - | - | -
Sirohydrochlorin cobaltochelatase | Co(2+) + dihydrosirohydrochlorin → cobalt-sirohydrochlorin + 3 H(+) | cytosol | 4.99.1.3 | MCA_RS11265 | -

Genes: cbiB, cobD, cobM, MCA_RS11255, MCA2294, MCA_RS11260, MCA_RS11215, MCA_RS11265